AGORA2 Ruminiclostridium thermocellum AD2: Plant polysaccharide degradation
Organism: Ruminiclostridium thermocellum AD2
3 reactions and 1 gene.

1. arabinotriose arabinosidase, EC 3.2.1.55
   Arabinotriose + 2 H2O -> 3 L-arabinose  (extracellular space)
   Genes: AD2_RS00690

2. Cellotetraose degradation
   Cellotetrose + 3 H2O -> 4 D-glucose  (cytosol)

3. Cellulose degradation, assumed extracellular, EC 3.2.1.21
   Cellulose, chain length 500 glc_D assumed, DOI: 10.1002/anie.200460587 + 499 H2O -> 500 D-glucose  (extracellular space)